One subsystem of 2702.462 (emmamglass/bacterialvaginosis_interactions), a genome-scale metabolic model of Gardnerella vaginalis: 5 reactions and 3 genes.
The model file names no subsystems; reactions are grouped by the subsystem or pathway that their identifiers have in BiGG, VMH, KEGG or MetaCyc, so a group may be only a fragment of its pathway.
Identifiers like rha:RHA1_ro06665 are KEGG genes, often of other species, which seem to stand in for this genome's matching genes.

- Chorismate + L-Glutamine ⇌ ADC + L-Glutamate in the cytosol. Aminodeoxychorismate Synthase (EC 2.6.1.85), encoded by rha:RHA1_ro06665.
- Dihydropteroate + ATP + L-Glutamate → Dihydrofolate + ADP + Phosphate + H+ in the cytosol. 7,8-dihydrofolate synthetase (EC 6.3.2.12, 6.3.2.17), encoded by gva:HMPREF0424_0464.
- ADC → Pyruvate + H+ + ABEE in the cytosol. 4-amino-4-deoxychorismate pyruvate-lyase (EC 4.1.3.38), no gene assigned.
- Dihydroneopterin ⇌ Glycolaldehyde + 6-hydroxymethyl dihydropterin in the cytosol. Dihydroneopterin Aldolase (EC 4.1.2.25), encoded by gvg:HMPREF0421_20443.
- 6-hydroxymethyl dihydropterin + ATP ⇌ 2-Amino-4-hydroxy-6-hydroxymethyl-7-8-dihydropteridinediphosphate + AMP + 2 H+ in the cytosol. 2-amino-4-hydroxy-6-hydroxymethyldihydropteridine diphosphokinase (EC 2.7.6.3), encoded by gvg:HMPREF0421_20443.

Genes: gva:HMPREF0424_0464, rha:RHA1_ro06665, gvg:HMPREF0421_20443

Subsystem: Folate biosynthesis